One subsystem of Path2Models BMID000000140928, a genome-scale metabolic model of Prochlorococcus marinus (strain NATL2A): 4 reactions and 5 genes.
The model assigns no subsystems; reactions are grouped by the KEGG pathway of their KEGG reaction, so a group may be only a fragment of its pathway. Arrows are two-way because the pipeline did not curate directions.

1. R03898, EC 4.2.1.35
   H2O + citraconate(2-) <-> D-erythro-3-methylmalate(2-)  (intracellular)
   Genes: PMN2A_1621 or PMN2A_1622
   KEGG R03898

2. (2R,3S)-3-methylmalate:NAD+ oxidoreductase, EC 1.1.1.85, 1.1.1.n5
   NADH(2-) + CO(2) + 2-oxobutanoate <-> D-erythro-3-methylmalate(2-) + NAD(+)  (intracellular)
   Genes: PMN2A_0194
   KEGG R00994

3. (R)-2-Methylmalate hydro-lyase, EC 4.2.1.35
   H2O + citraconate(2-) <-> D-citramalate(2-)  (intracellular)
   Genes: PMN2A_1621 or PMN2A_1622
   KEGG R03896

4. pyruvate:pyruvate acetaldehydetransferase (decarboxylating), EC 2.2.1.6, 4.1.3.18
   H(+) + 2 pyruvate <-> CO(2) + 2-acetyllactate  (intracellular)
   Genes: PMN2A_0764 or PMN2A_1858
   KEGG R00006, R00226

Genes: PMN2A_1621, PMN2A_1622, PMN2A_0194, PMN2A_0764, PMN2A_1858

Subsystem: C5-Branched dibasic acid metabolism